Reactions with no subsystem in Lactobacillus delbrueckii (part 2 of 2)
Subsystem of Lactobacillus_delbrueckii_subsp__bulgaricus_ATCC_11842_SEED_model (Waschina/gapseqEval), a genome-scale metabolic model of Lactobacillus delbrueckii. It holds 267 reactions and 182 genes.

reaction | equation | compartment | EC | gene rule | PMID
8-methyl-3-oxo-decanoyl-ACP:NADP+ oxidoreductase | 8-methyl-3-oxo-decanoyl-ACP + NADPH + H+ -> NADP + 8-methyl-3-hydroxy-decanoyl-ACP | cytosol_0 | 1.1.1.0 | unknown gene | -
8-methyl-3-hydroxy-decanoyl-ACP hydro-lyase | 8-methyl-3-hydroxy-decanoyl-ACP -> H2O + 8-methyl-trans-dec-2-enoyl-ACP | cytosol_0 | 4.2.1.0 | unknown gene | -
8-methyl-trans-dec-2-enoyl-ACP:NAD+ oxidoreductase (A-specific) | NADH + H+ + 8-methyl-trans-dec-2-enoyl-ACP -> NAD + 8-methyl-decanoyl-ACP | cytosol_0 | 1.3.1.0 | fig|390333.7.peg.839 | -
8-methyl-decanoyl-ACP:malonyl-[acyl-carrier-protein] C-acyltransferase (decarboxylating) | Malonyl-acyl-carrierprotein- + 8-methyl-decanoyl-ACP -> CO2 + ACP + 10-methyl-3-oxo-dodecanoyl-ACP | cytosol_0 | 2.3.1.0 | fig|390333.7.peg.833 and fig|390333.7.peg.829 | -
10-methyl-3-oxo-dodecanoyl-ACP:NADP+ oxidoreductase | H+ + 10-methyl-3-oxo-dodecanoyl-ACP + NADPH -> 10-methyl-3-hydroxy-dodecanoyl-ACP + NADP | cytosol_0 | 1.1.1.0 | unknown gene | -
10-methyl-3-hydroxy-dodecanoyl-ACP hydro-lyase | 10-methyl-3-hydroxy-dodecanoyl-ACP -> 10-methyl-trans-dodec-2-enoyl-ACP + H2O | cytosol_0 | 4.2.1.0 | unknown gene | -
10-methyl-trans-dodec-2-enoyl-ACP:NAD+ oxidoreductase (A-specific) | NADH + H+ + 10-methyl-trans-dodec-2-enoyl-ACP -> NAD + 10-methyl-dodecanoyl-ACP | cytosol_0 | 1.3.1.0 | fig|390333.7.peg.839 | -
10-methyl-dodecanoyl-ACP:malonyl-[acyl-carrier-protein] C-acyltransferase (decarboxylating) | Malonyl-acyl-carrierprotein- + 10-methyl-dodecanoyl-ACP -> CO2 + ACP + 12-methyl-3-oxo-tetra-decanoyl-ACP | cytosol_0 | 2.3.1.0 | fig|390333.7.peg.829 and fig|390333.7.peg.833 | -
12-methyl-3-oxo-tetra-decanoyl-ACP:NADP+ oxidoreductase | NADPH + 12-methyl-3-oxo-tetra-decanoyl-ACP + H+ -> NADP + 12-methyl-3-hydroxy-tetra-decanoyl-ACP | cytosol_0 | 1.1.1.0 | unknown gene | -
12-methyl-3-hydroxy-tetra-decanoyl-ACP hydro-lyase | 12-methyl-3-hydroxy-tetra-decanoyl-ACP -> 12-methyl-trans-tetra-dec-2-enoyl-ACP + H2O | cytosol_0 | 4.2.1.0 | unknown gene | -
12-methyl-trans-tetra-dec-2-enoyl-ACP:NAD+ oxidoreductase (A-specific) | NADH + H+ + 12-methyl-trans-tetra-dec-2-enoyl-ACP -> NAD + 12-methyl-tetra-decanoyl-ACP | cytosol_0 | 1.3.1.0 | fig|390333.7.peg.839 | -
12-methyl-tetra-decanoyl-ACP:malonyl-[acyl-carrier-protein] C-acyltransferase (decarboxylating) | Malonyl-acyl-carrierprotein- + 12-methyl-tetra-decanoyl-ACP -> CO2 + ACP + 14-methyl-3-oxo-hexa-decanoyl-ACP | cytosol_0 | 2.3.1.0 | fig|390333.7.peg.833 and fig|390333.7.peg.829 | -
14-methyl-3-oxo-hexa-decanoyl-ACP:NADP+ oxidoreductase | 14-methyl-3-oxo-hexa-decanoyl-ACP + H+ + NADPH -> 14-methyl-3-hydroxy-hexa-decanoyl-ACP + NADP | cytosol_0 | 1.1.1.0 | unknown gene | -
14-methyl-3-hydroxy-hexa-decanoyl-ACP hydro-lyase | 14-methyl-3-hydroxy-hexa-decanoyl-ACP -> 14-methyl-trans-hexa-dec-2-enoyl-ACP + H2O | cytosol_0 | 4.2.1.0 | unknown gene | -
14-methyl-trans-hexa-dec-2-enoyl-ACP:NAD+ oxidoreductase (A-specific) | NADH + H+ + 14-methyl-trans-hexa-dec-2-enoyl-ACP -> NAD + 14-methyl-hexa-decanoyl-ACP | cytosol_0 | 1.3.1.0 | fig|390333.7.peg.839 | -
DNA replication | -> DNA replication | cytosol_0 | - | (fig|390333.7.peg.791 or fig|390333.7.peg.1478) and fig|390333.7.peg.1 and fig|390333.7.peg.1237 and fig|390333.7.peg.6 and fig|390333.7.peg.773 and unknown gene and fig|390333.7.peg.1135 and unknown gene and fig|390333.7.peg.1463 and fig|390333.7.peg.5 and fig|390333.7.peg.2 and fig|390333.7.peg.1356 and unknown gene and fig|390333.7.peg.1266 and fig|390333.7.peg.1469 and fig|390333.7.peg.718 and fig|390333.7.peg.784 and fig|390333.7.peg.8 and fig|390333.7.peg.783 and unknown genes and fig|390333.7.peg.416 | -
ATP:guanidinoethyyl-methyl-phosphate phosphotransferase | ATP + Guanidinoethyl methyl phosphate <-> ADP + H+ + N'-Phosphoguanidinoethyl methyl phosphate | cytosol_0 | 2.7.3.7 | fig|390333.7.peg.473 | -
ATP:D-ribose-5-phosphate 1-phosphotransferase | ATP + H+ + ribose-5-phosphate <-> ADP + Ribose 1,5-bisphosphate | cytosol_0 | 2.7.1.18 | fig|390333.7.peg.645 | -
isohexadecanoyl-phosphatidate cytidylyltransferase | CTP + 1,2-diisohexadecanoyl-sn-glycerol 3-phosphate <-> PPi + H+ + CDP-1,2-diisohexadecanoylglycerol | cytosol_0 | 2.7.7.41 | fig|390333.7.peg.1198 | -
rxn03463 | CMP-N-acetylneuraminate + GT1a <-> CMP + H+ + GQ1 | cytosol_0 | 2.4.99.8 | fig|390333.7.peg.1275 | -
Lactose galactohydrolase | H2O + LACT <-> D-Glucose + Galactose | cytosol_0 | 3.2.1.108, 3.2.1.23 | fig|390333.7.peg.1070 or fig|390333.7.peg.1070 | -
D glucose aldose ketose isomerase | D-Glucose <-> D-Fructose | cytosol_0 | 5.3.1.5 | fig|390333.7.peg.639 | -
ATP:D-fructose 6-phosphotransferase | ATP + D-Fructose <-> ADP + H+ + D-fructose-6-phosphate | cytosol_0 | 2.7.1.1, 2.7.1.4 | fig|390333.7.peg.52 | -
ITP:D-fructose-6-phosphate 1-phosphotransferase | ITP + D-fructose-6-phosphate <-> H+ + IDP + D-fructose-1,6-bisphosphate | cytosol_0 | 2.7.1.11 | fig|390333.7.peg.1923 or fig|390333.7.peg.1922 | -
UTP:D-fructose-6-phosphate 1-phosphotransferase | UTP + D-fructose-6-phosphate <-> UDP + H+ + D-fructose-1,6-bisphosphate | cytosol_0 | 2.7.1.11 | fig|390333.7.peg.1923 or fig|390333.7.peg.1922 | -
ADP:D-fructose-6-phosphate 1-phosphotransferase | ADP + D-fructose-6-phosphate <-> AMP + 2 H+ + D-fructose-1,6-bisphosphate | cytosol_0 | 2.7.1.146 | fig|390333.7.peg.1524 or fig|390333.7.peg.479 | -
CTP:D-fructose-6-phosphate 1-phosphotransferase | CTP + D-fructose-6-phosphate <-> H+ + CDP + D-fructose-1,6-bisphosphate | cytosol_0 | 2.7.1.11 | fig|390333.7.peg.1922 or fig|390333.7.peg.1923 | -
D-Mannitol-1-phosphate:NAD+ 5-oxidoreductase | NAD + D-mannitol-1-phosphate <-> NADH + H+ + D-fructose-6-phosphate | cytosol_0 | 1.1.1.17 | (fig|390333.7.peg.449 or fig|390333.7.peg.448) or (fig|390333.7.peg.449 or fig|390333.7.peg.448) | -
D mannose 6 phosphate aldose ketose isomerase | D-mannose-6-phosphate <-> D-fructose-6-phosphate | cytosol_0 | 5.3.1.8 | fig|390333.7.peg.51 | -
D glucose 6 phosphate aldose ketose isomerase | D-glucose-6-phosphate <-> D-fructose-6-phosphate | cytosol_0 | 5.3.1.9 | fig|390333.7.peg.639 | -
beta D fructose 2 6 bisphosphate 2 phosphohydrolase | H2O + D-Fructose 2,6-bisphosphate <-> Phosphate + 2 H+ + D-fructose-6-phosphate | cytosol_0 | 3.1.3.46 | fig|390333.7.peg.1221 | -
Gal beta1 3GalNAc beta1 4Gal beta1 4Glc beta1 1Cer galactohydrolase | H2O + GA1 <-> Galactose + GA2 | cytosol_0 | 3.2.1.23 | fig|390333.7.peg.1070 | -
ATP:nucleoside-phosphate phosphotransferase | ATP + Nucleoside phosphate <-> ADP + NDP | cytosol_0 | 2.7.4.4 | fig|390333.7.peg.1268 | -
L-Serine hydro-lyase (adding homocysteine) | L-Serine + Homocysteine <-> H2O + Cystathionine | cytosol_0 | 4.2.1.22 | fig|390333.7.peg.1184 or fig|390333.7.peg.1184 | -
CDP-diacylglycerol synthetase (n-C14:1) | CTP + 1,2-ditetradec-7-enoyl-sn-glycerol 3-phosphate <-> PPi + H+ + CDP-1,2-ditetradec-7-enoylglycerol | cytosol_0 | 2.7.7.41 | fig|390333.7.peg.1198 | -
O3 acetyl L serine thiosulfate 2 amino 2 carboxyethyltransferase reducing L cysteine forming | H2S2O3 + O-Acetyl-L-serine + trdrd -> Acetate + H+ + Sulfite + L-Cysteine + trdox | cytosol_0 | 2.5.1.47, 2.5.1.49 | fig|390333.7.peg.1310 | -
rxn03185 | CMP-N-acetylneuraminate + GD1a <-> CMP + H+ + GT1b | cytosol_0 | 2.4.99.8 | fig|390333.7.peg.1275 | -
rxn02687 | NAD + (R)-Mandelate <-> NADH + H+ + Benzoylformate | cytosol_0 | 1.1.1.379, 1.2.1.- | fig|390333.7.peg.1206 | -
ATP sedoheptulose 1 phosphotransferase | ATP + Volemulose <-> ADP + Sedoheptulose 1-phosphate | cytosol_0 | 2.7.1.3 | fig|390333.7.peg.1679 | -
reduced riboflavin NAD plus oxidoreductase | NADH + 2 H+ + Riboflavin <-> NAD + Reduced riboflavin | cytosol_0 | 1.5.1.30, 1.5.1.41 | fig|390333.7.peg.1278 | -
NAD kinase (dTTP) | NAD + TTP <-> NADP + H+ + dTDP | cytosol_0 | 2.7.1.23 | fig|390333.7.peg.534 | -
methionyl aminopeptidase | H2O + gly-pro-L -> Glycine + L-Proline | cytosol_0 | - | fig|390333.7.peg.505 or fig|390333.7.peg.1282 | -
isotetradecanoyl-phosphatidate cytidylyltransferase | CTP + 1,2-diisotetradecanoyl-sn-glycerol 3-phosphate <-> PPi + H+ + CDP-1,2-diisotetradecanoylglycerol | cytosol_0 | 2.7.7.41 | fig|390333.7.peg.1198 | -
lactate oxidation | L-Lactate + Ubiquinone-8 -> Pyruvate + Ubiquinol-8 | cytosol_0 | 1.1.2.3 | fig|390333.7.peg.103 or fig|390333.7.peg.80 | -
Biuret amidohydrolase | H2O + H+ + Biuret <-> CO2 + NH3 + Urea | cytosol_0 | 3.5.1.84 | fig|390333.7.peg.89 or fig|390333.7.peg.709 | -
14-methyl-trans-pentadec-2-enoyl-ACP:NAD+ oxidoreductase (A-specific) | NADH + H+ + 14-methyl-trans-pentadec-2-enoyl-ACP -> NAD + 14-methyl-pentadecanoyl-ACP | cytosol_0 | 1.3.1.0 | fig|390333.7.peg.839 | -
Undecaprenyl-diphospho-N-acetylmuramoyl-(N-acetylglucosamine)- | ATP + NH3 + Undecaprenyl-diphospho-N-acetylmuramoyl-(N-acetylglucosamine)-L-alanyl-D-glutamyl-L-lysyl-D-alanyl-D-alanine -> ADP + Phosphate + H+ + Undecaprenyl-diphospho-N-acetylmuramoyl-(N-acetylglucosamine)-L-alanyl-D-glutaminyl-L-lysyl-D-alanyl-D-alanine | cytosol_0 | 6.3.1.2 | fig|390333.7.peg.1324 | -
10-methyl-trans-undec-2-enoyl-ACP:NAD+ oxidoreductase (A-specific) | NADH + H+ + 10-methyl-trans-undec-2-enoyl-ACP -> NAD + 10-methyl-undecanoyl-ACP | cytosol_0 | 1.3.1.0 | fig|390333.7.peg.839 | -
10-methyl-undecanoyl-ACP:malonyl-[acyl-carrier-protein] C-acyltransferase (decarboxylating) | Malonyl-acyl-carrierprotein- + 10-methyl-undecanoyl-ACP -> CO2 + ACP + 12-methyl-3-oxo-tridecanoyl-ACP | cytosol_0 | 2.3.1.0 | fig|390333.7.peg.833 and fig|390333.7.peg.829 | -
6-methyl-trans-hept-2-enoyl-ACP:NAD+ oxidoreductase (A-specific) | NADH + H+ + 6-methyl-trans-hept-2-enoyl-ACP -> NAD + 6-methyl-heptanoyl-ACP | cytosol_0 | 1.3.1.0 | fig|390333.7.peg.839 | -
6-methyl-heptanoyl-ACP:malonyl-[acyl-carrier-protein] C-acyltransferase (decarboxylating) | Malonyl-acyl-carrierprotein- + 6-methyl-heptanoyl-ACP -> CO2 + ACP + 8-methyl-3-oxo-nonanoyl-ACP | cytosol_0 | 2.3.1.0 | fig|390333.7.peg.829 and fig|390333.7.peg.833 | -
guanylate kinase (GMP:dATP) | H+ + dATP + GMP <-> GDP + dADP | cytosol_0 | - | fig|390333.7.peg.1268 | -
rxn03282 | NAD + 5beta-Cholestane-3alpha,7alpha,26-triol <-> NADH + H+ + 3alpha,7alpha-Dihydroxy-5beta-cholestan-26-al | cytosol_0 | 1.1.1.1 | fig|390333.7.peg.848 or fig|390333.7.peg.1533 or fig|390333.7.peg.849 or fig|390333.7.peg.850 | -
RNA transcription | -> RNA transcription | cytosol_0 | - | fig|390333.7.peg.346 and unknown gene and fig|390333.7.peg.1193 and fig|390333.7.peg.116 and unknown gene and fig|390333.7.peg.1942 and unknown gene and fig|390333.7.peg.1238 and (fig|390333.7.peg.1107 or fig|390333.7.peg.1106) and fig|390333.7.peg.379 and unknown gene and fig|390333.7.peg.345 and fig|390333.7.peg.117 | -
rxn11732 | NAD + 2-Hydroxyglutarate <-> NADH + 2-Oxoglutarate + H+ | cytosol_0 | 1.1.1.95 | fig|390333.7.peg.936 | -
(S)-alpha-hydroxyglutarate dehydrogenase | NAD + (S)-2-Hydroxyglutarate <-> NADH + 2-Oxoglutarate + H+ | cytosol_0 | 1.1.1.399, 1.1.1.95 | fig|390333.7.peg.936 | -
menaquinone biosynthesis protein related | 2-Oxoglutarate + H+ + Isochorismate -> SHCHC + Pyruvate + CO2 | cytosol_0 | 2.5.1.64, 4.1.1.71, 4.1.3.- | unknown gene | -
CDP-diacylglycerol synthetase (n-C12:0) | CTP + 1,2-didodecanoyl-sn-glycerol 3-phosphate <-> PPi + H+ + CDP-1,2-didodecanoylglycerol | cytosol_0 | 2.7.7.41 | fig|390333.7.peg.1198 | -
aminopeptidase | H2O + Ala-Leu -> L-Alanine + L-Leucine | cytosol_0 | 3.4.13.18 | fig|390333.7.peg.505 or fig|390333.7.peg.1282 | -
isotetradecanoyl-lipoteichoic acid synthesis (n=24), linked, unsubstituted | 24 CDPglycerol + Diglucosyl-1,2 diisotetradecanoylglycerol <-> 24 CMP + 24 H+ + Isotetradecanoyllipoteichoic acid (n=24), linked, unsubstituted | cytosol_0 | 2.7.8.12 | fig|390333.7.peg.403 | -
isotetradecanoyl-lipoteichoic acid synthesis (n=24), unlinked, D-alanine substituted | 24 ATP + 24 D-Alanine + Isotetradecanoyllipoteichoic acid (n=24), linked, unsubstituted -> 24 PPi + 24 AMP + 48 H+ + Isotetradecanoyllipoteichoic acid (n=24), linked, D-alanine substituted | cytosol_0 | - | fig|390333.7.peg.1878 | -
isotetradecanoyl-lipoteichoic acid synthesis (n=24), linked, glucose substituted | 24 UDP-glucose + Isotetradecanoyllipoteichoic acid (n=24), linked, unsubstituted <-> 24 UDP + Isotetradecanoyllipoteichoic acid (n=24), linked, glucose substituted | cytosol_0 | 2.4.1.52 | fig|390333.7.peg.406 | -
Secondary_alcohol:NAD+ oxidoreductase | NAD + Secondary alcohol <-> NADH + H+ + Ketone | cytosol_0 | 1.1.1.1 | fig|390333.7.peg.848 or fig|390333.7.peg.1533 or fig|390333.7.peg.849 or fig|390333.7.peg.850 | -
Protein biosynthesis | -> Protein biosynthesis | cytosol_0 | - | fig|390333.7.peg.352 and fig|390333.7.peg.356 and fig|390333.7.peg.821 and fig|390333.7.peg.1351 and fig|390333.7.peg.1508 and fig|390333.7.peg.357 and fig|390333.7.peg.719 and fig|390333.7.peg.299 and fig|390333.7.peg.1352 and fig|390333.7.peg.1413 and fig|390333.7.peg.1943 and fig|390333.7.peg.359 and fig|390333.7.peg.667 and fig|390333.7.peg.1355 and fig|390333.7.peg.328 and fig|390333.7.peg.420 and fig|390333.7.peg.421 and fig|390333.7.peg.372 and fig|390333.7.peg.1110 and fig|390333.7.peg.720 and fig|390333.7.peg.350 and fig|390333.7.peg.1250 and fig|390333.7.peg.1338 and fig|390333.7.peg.366 and fig|390333.7.peg.762 and fig|390333.7.peg.1284 and fig|390333.7.peg.317 and fig|390333.7.peg.1513 and fig|390333.7.peg.303 and fig|390333.7.peg.820 and fig|390333.7.peg.1648 and fig|390333.7.peg.419 and fig|390333.7.peg.354 and fig|390333.7.peg.377 and fig|390333.7.peg.1203 and (fig|390333.7.peg.1333 or fig|390333.7.peg.1497) and fig|390333.7.peg.1493 and fig|390333.7.peg.1222 and fig|390333.7.peg.1283 and fig|390333.7.peg.7 and fig|390333.7.peg.9 and fig|390333.7.peg.358 and fig|390333.7.peg.673 and fig|390333.7.peg.349 and fig|390333.7.peg.1229 and fig|390333.7.peg.334 and fig|390333.7.peg.380 and fig|390333.7.peg.368 and fig|390333.7.peg.1116 and fig|390333.7.peg.386 and fig|390333.7.peg.1440 and fig|390333.7.peg.1265 and (fig|390333.7.peg.907 or fig|390333.7.peg.1065) and fig|390333.7.peg.231 and fig|390333.7.peg.364 and fig|390333.7.peg.385 and fig|390333.7.peg.370 and fig|390333.7.peg.376 and fig|390333.7.peg.1487 and fig|390333.7.peg.749 and unknown gene and fig|390333.7.peg.361 and fig|390333.7.peg.371 and fig|390333.7.peg.378 and fig|390333.7.peg.355 and fig|390333.7.peg.11 and fig|390333.7.peg.367 and fig|390333.7.peg.369 and fig|390333.7.peg.365 and fig|390333.7.peg.1337 and fig|390333.7.peg.360 and unknown gene and fig|390333.7.peg.363 and fig|390333.7.peg.1109 and fig|390333.7.peg.695 and fig|390333.7.peg.353 and fig|390333.7.peg.362 | -
CDP-diacylglycerol synthetase (n-C16:1) | CTP + 1,2-dihexadec-9-enoyl-sn-glycerol 3-phosphate <-> PPi + H+ + CDP-1,2-dihexadec-9-enoylglycerol | cytosol_0 | 2.7.7.41 | fig|390333.7.peg.1198 | -
anteisopentadecanoyl-phosphatidate cytidylyltransferase | CTP + 1,2-dianteisopentadecanoyl-sn-glycerol 3-phosphate <-> PPi + H+ + CDP-1,2-dianteisopentadecanoylglycerol | cytosol_0 | 2.7.7.41 | fig|390333.7.peg.1198 | -
UDPglucosamine 4-epimerase | UDP-glucosamine <-> UDP-galactosamine | cytosol_0 | 5.1.3.16 | fig|390333.7.peg.1602 | -
Arbutin 6-phosphate glucohydrolase | H2O + Arbutin-6P <-> D-glucose-6-phosphate + Quinol | cytosol_0 | 3.2.1.86 | fig|390333.7.peg.1105 or fig|390333.7.peg.272 | -
6 phospho beta glucosidase | H2O + Salicin-6P -> D-glucose-6-phosphate + Saligenin | cytosol_0 | - | fig|390333.7.peg.1105 or fig|390333.7.peg.272 | -
ATP:erythritol 4-phosphotransferase | ATP + Phycite <-> ADP + D-Erythritol 4-phosphate | cytosol_0 | 2.7.1.27 | fig|390333.7.peg.1848 or fig|390333.7.peg.1847 or fig|390333.7.peg.1846 | -
3-Oxooctodecanoyl-ACP:malonyl-[acyl-carrier-protein] C-acyltransferase (decarboxylating) | hexadecanoyl-acp + Malonyl-acyl-carrierprotein- -> CO2 + ACP + 3-Oxooctodecanoyl-ACP | cytosol_0 | 2.3.1.0 | fig|390333.7.peg.833 and fig|390333.7.peg.829 | -
rxn04132 | H2O + 5-Hydroxyisourate -> CO2 + H+ + (R)-Allantoin | cytosol_0 | - | unknown gene | -
anteisopentadecanoyl-lipoteichoic acid synthesis (n=24), linked, unsubstituted | 24 CDPglycerol + Diglucosyl-1,2 dianteisopentadecanoylglycerol <-> 24 CMP + 24 H+ + Anteisopentadecanoyllipoteichoic acid (n=24), linked, unsubstituted | cytosol_0 | 2.7.8.12 | fig|390333.7.peg.403 | -
anteisopentadecanoyl-lipoteichoic acid synthesis (n=24), linked, glucose substituted | 24 UDP-glucose + Anteisopentadecanoyllipoteichoic acid (n=24), linked, unsubstituted <-> 24 UDP + Anteisopentadecanoyllipoteichoic acid (n=24), linked, glucose substituted | cytosol_0 | 2.4.1.52 | fig|390333.7.peg.406 | -
anteisopentadecanoyl-lipoteichoic acid synthesis (n=24), unlinked, D-alanine substituted | 24 ATP + 24 D-Alanine + Anteisopentadecanoyllipoteichoic acid (n=24), linked, unsubstituted -> 24 PPi + 24 AMP + 47 H+ + Anteisopentadecanoyllipoteichoic acid (n=24), linked, D-alanine substituted | cytosol_0 | - | fig|390333.7.peg.1878 | -
ATP:protein-L-histidine N(pi)-phosphotransferase | ATP + Protein histidine <-> ADP + H+ + Protein N-pros-phosphohistidine | cytosol_0 | 2.7.13.1 | fig|390333.7.peg.633 | -
L-Serine hydro-lyase (adding homocysteine) | L-Serine + Selenohomocysteine <-> H2O + Selenocystathionine | cytosol_0 | 4.2.1.22 | fig|390333.7.peg.1184 | -
CDP-diacylglycerol synthetase (n-C18:1) | CTP + 1,2-dioctadec-11-enoyl-sn-glycerol 3-phosphate <-> PPi + H+ + CDP-1,2-dioctadec-11-enoylglycerol | cytosol_0 | 2.7.7.41 | fig|390333.7.peg.1198 | -
rxn06750 | CMP-N-acetylneuraminate + GM2 <-> CMP + H+ + GD2 | cytosol_0 | 2.4.99.8 | fig|390333.7.peg.1275 | -
CDP-diacylglycerol synthetase (n-C16:0) | CTP + 1,2-dihexadecanoyl-sn-glycerol 3-phosphate <-> PPi + H+ + CDP-1,2-dihexadecanoylglycerol | cytosol_0 | 2.7.7.41 | fig|390333.7.peg.1198 | -
4-methyl-trans-pent-2-enoyl-ACP:NAD+ oxidoreductase (A-specific) | NADH + H+ + 4-methyl-trans-pent-2-enoyl-ACP -> NAD + 4-methyl-pentanoyl-ACP | cytosol_0 | 1.3.1.0 | fig|390333.7.peg.839 | -
4-methyl-pentanoyl-ACP:malonyl-[acyl-carrier-protein] C-acyltransferase (decarboxylating) | Malonyl-acyl-carrierprotein- + 4-methyl-pentanoyl-ACP -> CO2 + ACP + 6-methyl-3-oxo-heptanoyl-ACP | cytosol_0 | 2.3.1.0 | fig|390333.7.peg.829 and fig|390333.7.peg.833 | -
12-methyl-trans-tridec-2-enoyl-ACP:NAD+ oxidoreductase (A-specific) | NADH + H+ + 12-methyl-trans-tridec-2-enoyl-ACP -> NAD + 12-methyl-tridecanoyl-ACP | cytosol_0 | 1.3.1.0 | fig|390333.7.peg.839 | -
12-methyl-tridecanoyl-ACP:malonyl-[acyl-carrier-protein] C-acyltransferase (decarboxylating) | Malonyl-acyl-carrierprotein- + 12-methyl-tridecanoyl-ACP -> CO2 + ACP + 14-methyl-3-oxo-pentadecanoyl-ACP | cytosol_0 | 2.3.1.0 | fig|390333.7.peg.833 and fig|390333.7.peg.829 | -
[Protein]-L-serine epimerase | Protein serine <-> [Protein]-D-serine | cytosol_0 | 5.1.1.16 | fig|390333.7.peg.460 | -
ADP:D-ribose-5-phosphate adenylyltransferase | ADP + ribose-5-phosphate <-> Phosphate + ADPribose | cytosol_0 | 2.7.7.35 | fig|390333.7.peg.1701 | -
isopentadecanoyl-lipoteichoic acid synthesis (n=24), linked, unsubstituted | 24 CDPglycerol + Diglucosyl-1,2 diisopentadecanoylglycerol <-> 24 CMP + 24 H+ + Isopentadecanoyllipoteichoic acid (n=24), linked, unsubstituted | cytosol_0 | 2.7.8.12 | fig|390333.7.peg.403 | -
isopentadecanoyl-lipoteichoic acid synthesis (n=24), linked, glucose substituted | 24 UDP-glucose + Isopentadecanoyllipoteichoic acid (n=24), linked, unsubstituted <-> 24 UDP + Isopentadecanoyllipoteichoic acid (n=24), linked, glucose substituted | cytosol_0 | 2.4.1.52 | fig|390333.7.peg.406 | -
isopentadecanoyl-lipoteichoic acid synthesis (n=24), unlinked, D-alanine substituted | 24 ATP + 24 D-Alanine + Isopentadecanoyllipoteichoic acid (n=24), linked, unsubstituted -> 24 PPi + 24 AMP + 48 H+ + Isopentadecanoyllipoteichoic acid (n=24), linked, D-alanine substituted | cytosol_0 | - | fig|390333.7.peg.1878 | -
CMP N acetylneuraminate alpha N acetylneuraminyl 2 3 beta D galactoside alpha 2 8 N acetylneuraminyltransferase | CMP-N-acetylneuraminate + alpha-N-Acetylneuraminyl-2,3-beta-D-galactosyl-R <-> CMP + H+ + alpha-N-Acetylneuraminyl-2,8-alpha-N-acetylneuraminyl-2,3-beta-D- galactosyl-R | cytosol_0 | 2.4.99.8 | fig|390333.7.peg.1275 | -
S-Methyl-3-phospho-1-thio-D-glycerate phosphohydrolase | H2O + S-Methyl-3-phospho-1-thio-D-glycerate <-> Phosphate + H+ + S-Methyl-1-thio-D-glycerate | cytosol_0 | 3.1.3.14 | fig|390333.7.peg.1033 | -
Lysolecithin 2,3-acylmutase | 3-Lysolecithin <-> 2-Lysolecithin | cytosol_0 | 5.4.1.1 | fig|390333.7.peg.601 | -
isopentadecanoyl-phosphatidate cytidylyltransferase | CTP + 1,2-diisopentadecanoyl-sn-glycerol 3-phosphate <-> PPi + H+ + CDP-1,2-diisopentadecanoylglycerol | cytosol_0 | 2.7.7.41 | fig|390333.7.peg.1198 | -
Dihydrolipoamide:NAD+ oxidoreductase | NAD + Dihydrolipoamide <-> NADH + H+ + Lipoamide | cytosol_0 | 1.8.1.4 | fig|390333.7.peg.706 | -
6 phospho beta D glucosyl 1 4 D glucose 6 phosphoglucohydrolase | H2O + cellobiose 6-phoshate -> D-Glucose + D-glucose-6-phosphate | cytosol_0 | 3.2.1.86 | (fig|390333.7.peg.1105 or fig|390333.7.peg.272) or (fig|390333.7.peg.272 or fig|390333.7.peg.1105) | -
8-methyl-trans-non-2-enoyl-ACP:NAD+ oxidoreductase (A-specific) | NADH + H+ + 8-methyl-trans-non-2-enoyl-ACP -> NAD + 8-methyl-nonanoyl-ACP | cytosol_0 | 1.3.1.0 | fig|390333.7.peg.839 | -
8-methyl-nonanoyl-ACP:malonyl-[acyl-carrier-protein] C-acyltransferase (decarboxylating) | Malonyl-acyl-carrierprotein- + 8-methyl-nonanoyl-ACP -> CO2 + ACP + 10-methyl-3-oxo-undecanoyl-ACP | cytosol_0 | 2.3.1.0 | fig|390333.7.peg.829 and fig|390333.7.peg.833 | -
myristoyl-lipoteichoic acid synthesis (n=24), linked, unsubstituted | 24 CDPglycerol + Diglucosyl-1,2 dimyristoylglycerol <-> 24 CMP + 24 H+ + Myristoyllipoteichoic acid (n=24), linked, unsubstituted | cytosol_0 | 2.7.8.12 | fig|390333.7.peg.403 | -
myristoyl-lipoteichoic acid synthesis (n=24), unlinked, D-alanine substituted | 24 ATP + 24 D-Alanine + Myristoyllipoteichoic acid (n=24), linked, unsubstituted -> 24 PPi + 24 AMP + 50 H+ + Myristoyllipoteichoic acid (n=24), linked, D-alanine substituted | cytosol_0 | - | fig|390333.7.peg.1878 | -
myristoyl-lipoteichoic acid synthesis (n=24), linked, glucose substituted | 24 UDP-glucose + Myristoyllipoteichoic acid (n=24), linked, unsubstituted <-> 24 UDP + Myristoyllipoteichoic acid (n=24), linked, glucose substituted | cytosol_0 | 2.4.1.52 | fig|390333.7.peg.406 | -
Undecaprenyl-diphospho-N-acetylmuramoyl-(N-acetylglucosamine)- | ATP + NH3 + Undecaprenyl-diphospho-N-acetylmuramoyl--N-acetylglucosamine-L-ala-D-glu-meso-2-6-diaminopimeloyl-D-ala-D-ala -> ADP + Phosphate + H+ + Undecaprenyl-diphospho-N-acetylmuramoyl-(N-acetylglucosamine)-L-alanyl-D-glutaminyl-meso-2,6-diaminopimeloyl-D-alanyl-D-alanine | cytosol_0 | 6.3.1.2 | fig|390333.7.peg.1324 | -
CDP-glycerol:poly(glycerophosphate) glycerophosphotransferase | 45 CDPglycerol + N-Acetyl-beta-D-mannosaminyl-1,4-N-acetyl-D- glucosaminyldiphosphoundecaprenol <-> 45 CMP + 45 H+ + Prenol-45n teichoic acid | cytosol_0 | 2.7.8.12 | fig|390333.7.peg.403 and fig|390333.7.peg.403 | -
Poly(glycerol-phosphate) alpha-glucosyltransferase | 45 UDP-glucose + Prenol-45n teichoic acid <-> 45 UDP + Prenol-45n teichoic acid-glucose substituted | cytosol_0 | 2.4.1.52 | fig|390333.7.peg.406 | -
D-alanine-poly(phosphoribitol) ligase | 45 ATP + 45 D-Alanine + Prenol-45n teichoic acid -> 45 PPi + 45 AMP + 90 H+ + Prenol-45n teichoic acid-alanine substituted | cytosol_0 | 6.1.1.13 | fig|390333.7.peg.1878 and unknown gene and fig|390333.7.peg.1881 and fig|390333.7.peg.1880 | -
adenylate kinase (Inorganic triphosphate) | AMP + Triphosphate <-> ADP + PPi | cytosol_0 | - | fig|390333.7.peg.374 | -
rxn04133 | H2O + 5-Hydroxyisourate -> CO2 + H+ + Allantoin | cytosol_0 | - | unknown gene | -
palmitoyl-lipoteichoic acid synthesis (n=24), linked, unsubstituted | 24 CDPglycerol + Diglucosyl-1,2 dipalmitoylglycerol <-> 24 CMP + 24 H+ + Palmitoyllipoteichoic acid (n=24), linked, unsubstituted | cytosol_0 | 2.7.8.12 | fig|390333.7.peg.403 | -
palmitoyl-lipoteichoic acid synthesis (n=24), linked, glucose substituted | 24 UDP-glucose + Palmitoyllipoteichoic acid (n=24), linked, unsubstituted <-> 24 UDP + Palmitoyllipoteichoic acid (n=24), linked, glucose substituted | cytosol_0 | 2.4.1.52 | fig|390333.7.peg.406 | -
palmitoyl-lipoteichoic acid synthesis (n=24), unlinked, D-alanine substituted | 24 ATP + 24 D-Alanine + Palmitoyllipoteichoic acid (n=24), linked, unsubstituted -> 24 PPi + 24 AMP + 48 H+ + Palmitoyllipoteichoic acid (n=24), linked, D-alanine substituted | cytosol_0 | - | fig|390333.7.peg.1878 | -
hydrogen peroxide reductase (thioredoxin) | H2O2 + trdrd -> 2 H2O + trdox | cytosol_0 | 1.11.1.- | fig|390333.7.peg.1435 | -
trans-Octodec-2-enoyl-ACP:NAD+ oxidoreductase (A-specific) | NADH + H+ + trans-Octodec-2-enoyl-ACP -> NAD + Octodecanoyl-ACP | cytosol_0 | 1.3.1.0 | fig|390333.7.peg.839 | -
rxn06759 | CMP-N-acetylneuraminate + GM1 <-> CMP + H+ + GD1b | cytosol_0 | 2.4.99.8 | fig|390333.7.peg.1275 | -
CDP-diacylglycerol synthetase (n-C14:0) | CTP + 1,2-ditetradecanoyl-sn-glycerol 3-phosphate <-> PPi + H+ + CDP-1,2-ditetradecanoylglycerol | cytosol_0 | 2.7.7.41 | fig|390333.7.peg.1198 | -
2 dehydropantoate formaldehyde lyase 3 methyl 2 oxobutanoate forming | 2-Dehydropantoate <-> Formaldehyde + 3-Methyl-2-oxobutanoate | cytosol_0 | 2.1.2.11, 4.1.2.12 | fig|390333.7.peg.1289 | -
formaldehyde:NAD+ oxidoreductase (mycothiol-formylating) | NAD + Formaldehyde + Mycothiol <-> NADH + H+ + S-Formylmycothiol | cytosol_0 | 1.2.1.-, 1.2.1.66 | fig|390333.7.peg.1206 | -
trans-hexaprenyltranstransferase | all-trans-Hexaprenyl diphosphate + Isopentenyldiphosphate -> all-trans-Heptaprenyl diphosphate + H+ + PPi | cytosol_0 | 2.5.1.-, 2.5.1.30 | unknown gene | -
rxn12008 | Isopentenyldiphosphate + all-trans-Heptaprenyl diphosphate -> H+ + PPi + Farnesylfarnesylgeraniol | cytosol_0 | 2.5.1.- | unknown gene | -
Lysophospholipase L2 (2-acylglycerophosphoglycerol, n-C18:0) | Glycerophosphoglycerol + ocdca + H+ -> 2-Acyl-sn-glycero-3-phosphoglycerol octadecanoyl + H2O | cytosol_0 | 3.1.1.5 | unknown gene | -
Phospholipase A1 (phosphatidylglycerol, n-C18:0) (periplasm) | H+ + ocdca + 2-Acyl-sn-glycero-3-phosphoglycerol octadecanoyl -> H2O + Phosphatidylglycerol dioctadecanoyl | cytosol_0 | 3.1.1.32 | unknown gene | -
stearoyl-cardiolipin synthase | 2 Phosphatidylglycerol dioctadecanoyl -> Glycerol + Stearoylcardiolipin (B. subtilis) | cytosol_0 | - | unknown gene | -
Adenosine 3 5 bisphosphate 3 phosphohydrolase | Adenosine 3-5-bisphosphate + H2O -> Phosphate + AMP | cytosol_0 | 3.1.3.7 | unknown gene | -
2-octaprenyl-6-methoxyphenol hydroxylase | O2 + 2-Octaprenyl-6-methoxyphenol -> H2O + 2-Octaprenyl-6-methoxy-1,4-benzoquinone | cytosol_0 | - | unknown gene | -
Lysophospholipase L2 (2-acylglycerophosphoethanolamine, n-C18:0) | Glycerophosphoethanolamine + H+ + ocdca -> H2O + 2-Acyl-sn-glycero-3-phosphoethanolamine (n-C18:0) | cytosol_0 | 3.1.1.5 | unknown gene | -
Phospholipase A1 (phosphatidylethanolamine, n-C18:0) (periplasm) | ocdca + H+ + 2-Acyl-sn-glycero-3-phosphoethanolamine (n-C18:0) -> H2O + phosphatidylethanolamine dioctadecanoyl | cytosol_0 | 3.1.1.32 | unknown gene | -
2-octaprenylphenol hydroxylase | 2 2-Octaprenylphenol + O2 -> 2 2-Octaprenyl-6-hydroxyphenol | cytosol_0 | - | unknown gene | -
TECA4S | H2O + 30 UDP-N-acetyl-D-galactosamine + 30 UDP-glucose -> 30 UDP + 30 H+ + tcam + 30 UMP | cytosol_0 | - | unknown gene | -
O-Succinylbenzoyl-CoA 1,4-dihydroxy-2-naphthoate-lyase | Succinylbenzoyl-CoA -> CoA + 1-4-Dihydroxy-2-naphthoate | cytosol_0 | 4.1.3.36 | unknown gene | -
Fatty acid biosynthesis n C18 0 | 7 Malonyl-acyl-carrierprotein- + Acetoacetyl-ACP + 16 NADPH + 15 H+ -> 7 ACP + 8 H2O + 7 CO2 + Octadecanoyl-ACP + 16 NADP | cytosol_0 | - | unknown gene | -
N-(omega)-Hydroxyarginine,NADPH:oxygen oxidoreductase | 2 N-(omega)-Hydroxyarginine + NADPH + O2 -> 2 Citrulline + NADP + 2 NO + 5 H+ | cytosol_0 | 1.14.13.39 | unknown gene | -
biotin-carboxyl-carrier-protein:carbon-dioxide ligase (ADP-forming) | ATP + H2CO3 + Holo-[carboxylase] <-> ADP + Phosphate + H+ + Carboxybiotin-carboxyl-carrier protein | cytosol_0 | 6.3.4.14 | fig|390333.7.peg.836 and unknown genes and fig|390333.7.peg.834 | -
Acetyl-CoA:carbon-dioxide ligase (ADP-forming) | Acetyl-CoA + Carboxybiotin-carboxyl-carrier protein -> Malonyl-CoA + Holo-[carboxylase] | cytosol_0 | 6.4.1.2 | fig|390333.7.peg.837 and fig|390333.7.peg.838 | -
S Adenosyl L methionine myelin basic protein arginine Nw methyltransferase | S-Adenosyl-L-methionine + [Myelin basic protein]-arginine <-> S-Adenosyl-homocysteine + H+ + [Myelin basic protein]-N(omega)-methylarginine | cytosol_0 | 2.1.1.126 | fig|390333.7.peg.746 | -
S-adenosylmethione:2-demthylmenaquinone methyltransferase (menaquinone 7) | S-Adenosyl-homocysteine + H+ + Menaquinone 7 -> S-Adenosyl-L-methionine + 2dmmq7 | cytosol_0 | - | unknown gene | -
S-adenosylmethione:2-demethylmenaquinone methyltransferase | 2-Demethylmenaquinone 8 + S-Adenosyl-L-methionine -> Menaquinone 8 + H+ + S-Adenosyl-homocysteine | cytosol_0 | - | unknown gene | -
L-Lactate dehydrogenase (menaquinone) | L-Lactate + Menaquinone 8 -> Pyruvate + Menaquinol 8 | cytosol_0 | 1.1.2.3 | fig|390333.7.peg.80 or fig|390333.7.peg.103 | -
Spermidine synthase | Putrescine + S-Adenosyl-L-methionine -> 5-Methylthioadenosine + Spermidine + CO2 | cytosol_0 | - | unknown gene | -
S-Adenosyl-L-methionine hydrolase | 5-Methylthioadenosine + H+ + L-Homoserine -> H2O + S-Adenosyl-L-methionine | cytosol_0 | 3.3.1.2 | unknown gene | -
1 4 dihydroxy 2 naphthoate octaprenyltransferase | NADH + 2dmmq7 + H+ + PPi + CO2 -> NAD + all-trans-Heptaprenyl diphosphate + 1-4-Dihydroxy-2-naphthoate | cytosol_0 | - | unknown gene | -